A KEGG organism pathway
Organism: Citricoccus sp. SGAir0253 (Prokaryotes > Bacteria > Actinomycetota > Citricoccus) (part 1 of 2)
Genes are placed on KEGG's reference pathway by orthology. The organism may not use every step.

[Reaction sequence 1]
(1) Pyruvate <=> (S)-2-Acetolactate. (S)-2-Acetolactate + CO2 <=> 2 Pyruvate (R00226, EC 2.2.1.6). Catalysed by acetolactate synthase I/II/III large subunit: E7744_09590, E7744_13830; acetolactate synthase I/III small subunit: ilvN (E7744_09585).
(2) (S)-2-Acetolactate <=> 3-Hydroxy-3-methyl-2-oxobutanoic acid (R05071, EC 1.1.1.86). Catalysed by ketol-acid reductoisomerase: ilvC (E7744_09580).
(3) 3-Hydroxy-3-methyl-2-oxobutanoic acid <=> (R)-2,3-Dihydroxy-3-methylbutanoate. (R)-2,3-Dihydroxy-3-methylbutanoate + NADP+ <=> 3-Hydroxy-3-methyl-2-oxobutanoic acid + NADPH + H+ (R04440, EC 1.1.1.86). Catalysed by ketol-acid reductoisomerase: ilvC.
Alternative to steps 2-3: (S)-2-Acetolactate => (R)-2,3-Dihydroxy-3-methylbutanoate. (R)-2,3-Dihydroxy-3-methylbutanoate + NADP+ <=> (S)-2-Acetolactate + NADPH + H+ (R04439, EC 1.1.1.86). Catalysed by ketol-acid reductoisomerase: ilvC.
(4) (R)-2,3-Dihydroxy-3-methylbutanoate <=> 3-Methyl-2-oxobutanoic acid. (R)-2,3-Dihydroxy-3-methylbutanoate <=> 3-Methyl-2-oxobutanoic acid + H2O (R04441, EC 4.2.1.9). Catalysed by dihydroxy-acid dehydratase: ilvD (E7744_09595).
(5) 3-Methyl-2-oxobutanoic acid <=> L-Valine. L-Valine + 2-Oxoglutarate <=> 3-Methyl-2-oxobutanoic acid + L-Glutamate (R01214, EC 2.6.1.42). Catalysed by branched-chain amino acid aminotransferase: E7744_09560.
(6) New starting compound: 2-Oxobutanoate <=> (S)-2-Aceto-2-hydroxybutanoate. Pyruvate + 2-Oxobutanoate <=> (S)-2-Aceto-2-hydroxybutanoate + CO2 (R08648, EC 2.2.1.6). Catalysed by acetolactate synthase I/II/III large subunit: E7744_09590, E7744_13830; acetolactate synthase I/III small subunit: ilvN.
(7) (S)-2-Aceto-2-hydroxybutanoate <=> (R)-3-Hydroxy-3-methyl-2-oxopentanoate (R05069, EC 1.1.1.86). Catalysed by ketol-acid reductoisomerase: ilvC.
(8) (R)-3-Hydroxy-3-methyl-2-oxopentanoate <=> (R)-2,3-Dihydroxy-3-methylpentanoate. (R)-2,3-Dihydroxy-3-methylpentanoate + NADP+ <=> (R)-3-Hydroxy-3-methyl-2-oxopentanoate + NADPH + H+ (R05068, EC 1.1.1.86). Catalysed by ketol-acid reductoisomerase: ilvC.
(9) (R)-2,3-Dihydroxy-3-methylpentanoate <=> (S)-3-Methyl-2-oxopentanoic acid. (R)-2,3-Dihydroxy-3-methylpentanoate <=> (S)-3-Methyl-2-oxopentanoic acid + H2O (R05070, EC 4.2.1.9). Catalysed by dihydroxy-acid dehydratase: ilvD.
(10) (S)-3-Methyl-2-oxopentanoic acid <=> L-Isoleucine. L-Isoleucine + 2-Oxoglutarate <=> (S)-3-Methyl-2-oxopentanoic acid + L-Glutamate (R02199, EC 2.6.1.42). Catalysed by branched-chain amino acid aminotransferase: E7744_09560.

[Reaction sequence 2]
(1) L-Serine <=> O-Acetyl-L-serine. L-Serine + Acetyl-CoA <=> O-Acetyl-L-serine + CoA (R00586, EC 2.3.1.30). Catalysed by serine O-acetyltransferase: cysE (E7744_09175).
(2) O-Acetyl-L-serine + Hydrogen sulfide <=> L-Cysteine. O-Acetyl-L-serine + Hydrogen sulfide <=> L-Cysteine + Acetate (R00897, EC 2.5.1.47). Catalysed by cysteine synthase: cysK (E7744_09170).

[Reaction sequence 3 (genes listed for only part of it)]
(1) 5-Phospho-alpha-D-ribose 1-diphosphate <=> 1-(5-Phospho-D-ribosyl)-ATP. 1-(5-Phospho-D-ribosyl)-ATP + Diphosphate <=> ATP + 5-Phospho-alpha-D-ribose 1-diphosphate (R01071, EC 2.4.2.17). Catalysed by ATP phosphoribosyltransferase: E7744_08175.
(2) 1-(5-Phospho-D-ribosyl)-ATP <=> Phosphoribosyl-AMP. 1-(5-Phospho-D-ribosyl)-ATP + H2O <=> Phosphoribosyl-AMP + Diphosphate (R04035, EC 3.6.1.31). Catalysed by phosphoribosyl-ATP pyrophosphohydrolase: E7744_08180.
(3) Phosphoribosyl-AMP <=> 5-(5-Phospho-D-ribosylaminoformimino)-1-(5-phosphoribosyl)-imidazole-4-carboxamide. Reaction R04037. No gene is listed for this step.
(4) 5-(5-Phospho-D-ribosylaminoformimino)-1-(5-phosphoribosyl)-imidazole-4-carboxamide <=> N-(5'-Phospho-D-1'-ribulosylformimino)-5-amino-1-(5''-phospho-D-ribosyl)-4-imidazolecarboxamide (R04640, EC 5.3.1.16). Catalysed by phosphoribosyl isomerase A: priA (E7744_10200).
(5) N-(5'-Phospho-D-1'-ribulosylformimino)-5-amino-1-(5''-phospho-D-ribosyl)-4-imidazolecarboxamide <=> D-erythro-1-(Imidazol-4-yl)glycerol 3-phosphate. N-(5'-Phospho-D-1'-ribulosylformimino)-5-amino-1-(5''-phospho-D-ribosyl)-4-imidazolecarboxamide + L-Glutamine <=> D-erythro-1-(Imidazol-4-yl)glycerol 3-phosphate + 1-(5'-Phosphoribosyl)-5-amino-4-imidazolecarboxamide + L-Glutamate (R04558, EC 4.3.2.10). Catalysed by imidazole glycerol-phosphate synthase subunit HisF: hisF (E7744_08170); imidazole glycerol-phosphate synthase subunit HisH: hisH (E7744_10205).
(6) D-erythro-1-(Imidazol-4-yl)glycerol 3-phosphate <=> 3-(Imidazol-4-yl)-2-oxopropyl phosphate. D-erythro-1-(Imidazol-4-yl)glycerol 3-phosphate <=> 3-(Imidazol-4-yl)-2-oxopropyl phosphate + H2O (R03457, EC 4.2.1.19). Catalysed by imidazoleglycerol-phosphate dehydratase: hisB (E7744_10210).
(7) 3-(Imidazol-4-yl)-2-oxopropyl phosphate <=> L-Histidinol phosphate. L-Histidinol phosphate + 2-Oxoglutarate <=> 3-(Imidazol-4-yl)-2-oxopropyl phosphate + L-Glutamate (R03243, EC 2.6.1.9). Catalysed by histidinol-phosphate aminotransferase: E7744_10230.
(8) L-Histidinol phosphate <=> L-Histidinol. L-Histidinol phosphate + H2O <=> L-Histidinol + Orthophosphate (R03013, EC 3.1.3.15). Catalysed by histidinol-phosphatase: hisN (E7744_09990).
(9) L-Histidinol <=> L-Histidinal. L-Histidinol + NAD+ <=> L-Histidinal + NADH + H+ (R03012, EC 1.1.1.23). Catalysed by histidinol dehydrogenase: hisD (E7744_02575).
(10) L-Histidinal <=> L-Histidine. L-Histidinal + H2O + NAD+ <=> L-Histidine + NADH + H+ (R01163, EC 1.1.1.23). Catalysed by histidinol dehydrogenase: hisD.

[Reaction sequence 4 (genes listed for only part of it)]
(1) Acetyl-CoA + Oxaloacetate <=> Citrate. Citrate + CoA <=> Acetyl-CoA + H2O + Oxaloacetate (R00351, EC 2.3.3.1). Catalysed by citrate synthase: E7744_05365.
(2) Citrate <=> cis-Aconitate. Citrate <=> cis-Aconitate + H2O (R01325, EC 4.2.1.3). Catalysed by aconitate hydratase: acnA (E7744_06565).
(3) cis-Aconitate <=> Isocitrate. Isocitrate <=> cis-Aconitate + H2O (R01900, EC 4.2.1.3). Catalysed by aconitate hydratase: acnA.
(4) Isocitrate <=> Glyoxylate. Isocitrate <=> Succinate + Glyoxylate (R00479, EC 4.1.3.1). Catalysed by isocitrate/methylisocitrate lyase: aceA (E7744_13335).
(5) Acetyl-CoA + Glyoxylate <=> (S)-Malate. (S)-Malate + CoA <=> Acetyl-CoA + H2O + Glyoxylate (R00472, EC 2.3.3.9). Catalysed by malate synthase: E7744_13340.
(6) (S)-Malate <=> Oxaloacetate. Reaction R00342. No gene is listed for this step.

[Reaction sequence 5 (genes listed for only part of it)]
(1) L-Aspartate <=> 4-Phospho-L-aspartate. ATP + L-Aspartate <=> ADP + 4-Phospho-L-aspartate (R00480, EC 2.7.2.4). Catalysed by aspartate kinase: E7744_13480.
(2) 4-Phospho-L-aspartate <=> L-Aspartate 4-semialdehyde. L-Aspartate 4-semialdehyde + Orthophosphate + NADP+ <=> 4-Phospho-L-aspartate + NADPH + H+ (R02291, EC 1.2.1.11). Catalysed by aspartate-semialdehyde dehydrogenase: asd (E7744_03770).
(3) L-Aspartate 4-semialdehyde <=> L-Homoserine. L-Homoserine + NAD+ <=> L-Aspartate 4-semialdehyde + NADH + H+ (R01773, EC 1.1.1.3). Catalysed by homoserine dehydrogenase: E7744_09845. Alternatively: L-Homoserine + NADP+ <=> L-Aspartate 4-semialdehyde + NADPH + H+ (R01775, EC 1.1.1.3). Catalysed by homoserine dehydrogenase: E7744_09845.
(4) L-Homoserine <=> O-Phospho-L-homoserine. Reaction R01771. No gene is listed for this step.
(5) O-Phospho-L-homoserine <=> L-Threonine. O-Phospho-L-homoserine + H2O <=> L-Threonine + Orthophosphate (R01466, EC 4.2.3.1). Catalysed by threonine synthase: E7744_09840.

[Reaction sequence 6 (genes listed for only part of it)]
(1) D-Glyceraldehyde 3-phosphate + Pyruvate <=> 1-Deoxy-D-xylulose 5-phosphate. Pyruvate + D-Glyceraldehyde 3-phosphate <=> 1-Deoxy-D-xylulose 5-phosphate + CO2 (R05636, EC 2.2.1.7). Catalysed by 1-deoxy-D-xylulose-5-phosphate synthase: dxs (E7744_06570).
(2) 1-Deoxy-D-xylulose 5-phosphate <=> 2-C-Methyl-D-erythritol 4-phosphate. 2-C-Methyl-D-erythritol 4-phosphate + NADP+ <=> 1-Deoxy-D-xylulose 5-phosphate + NADPH + H+ (R05688, EC 1.1.1.267). Catalysed by 1-deoxy-D-xylulose-5-phosphate reductoisomerase: E7744_10480.
(3) 2-C-Methyl-D-erythritol 4-phosphate <=> 4-(Cytidine 5'-diphospho)-2-C-methyl-D-erythritol. Reaction R05633. No gene is listed for this step.
(4) 4-(Cytidine 5'-diphospho)-2-C-methyl-D-erythritol <=> 2-Phospho-4-(cytidine 5'-diphospho)-2-C-methyl-D-erythritol. Reaction R05634. No gene is listed for this step.
(5) 2-Phospho-4-(cytidine 5'-diphospho)-2-C-methyl-D-erythritol <=> 2-C-Methyl-D-erythritol 2,4-cyclodiphosphate. Reaction R05637. No gene is listed for this step.
(6) 2-C-Methyl-D-erythritol 2,4-cyclodiphosphate <=> 1-Hydroxy-2-methyl-2-butenyl 4-diphosphate. 2-C-Methyl-D-erythritol 2,4-cyclodiphosphate + 2 Reduced ferredoxin <=> 1-Hydroxy-2-methyl-2-butenyl 4-diphosphate + H2O + 2 Oxidized ferredoxin (R08689, EC 1.17.7.1). Catalysed by (E)-4-hydroxy-3-methylbut-2-enyl-diphosphate synthase: ispG (E7744_10460). Alternatively: 1-Hydroxy-2-methyl-2-butenyl 4-diphosphate + H2O + Oxidized flavodoxin <=> 2-C-Methyl-D-erythritol 2,4-cyclodiphosphate + Reduced flavodoxin (R10859, EC 1.17.7.3). Catalysed by (E)-4-hydroxy-3-methylbut-2-enyl-diphosphate synthase: ispG.
(7) 1-Hydroxy-2-methyl-2-butenyl 4-diphosphate <=> Isopentenyl diphosphate. 1-Hydroxy-2-methyl-2-butenyl 4-diphosphate + 2 Reduced ferredoxin + 2 H+ <=> Isopentenyl diphosphate + 2 Oxidized ferredoxin + H2O (R05884, EC 1.17.7.4). Catalysed by 4-hydroxy-3-methylbut-2-en-1-yl diphosphate reductase: E7744_04920.
(8) Isopentenyl diphosphate <=> Dimethylallyl diphosphate. Reaction R01123. No gene is listed for this step.

[Reaction sequence 7 (genes listed for only part of it)]
(1) Ammonia <=> L-Glutamine. ATP + L-Glutamate + Ammonia <=> ADP + Orthophosphate + L-Glutamine (R00253, EC 6.3.1.2). Catalysed by glutamine synthetase: glnA (E7744_06355), glnA (E7744_06370).
(2) L-Glutamine <=> Carbamoyl phosphate. 2 ATP + L-Glutamine + HCO3- + H2O <=> 2 ADP + Orthophosphate + L-Glutamate + Carbamoyl phosphate (R00575, EC 6.3.5.5). Catalysed by carbamoyl-phosphate synthase large subunit: carB (E7744_06795); carbamoyl-phosphate synthase small subunit: carA (E7744_06790).
(3) Carbamoyl phosphate <=> L-Citrulline. Carbamoyl phosphate + L-Ornithine <=> Orthophosphate + L-Citrulline (R01398, EC 2.1.3.3). Catalysed by ornithine carbamoyltransferase: argF (E7744_05880).
(4) L-Citrulline <=> N-(L-Arginino)succinate. ATP + L-Citrulline + L-Aspartate <=> AMP + Diphosphate + N-(L-Arginino)succinate (R01954, EC 6.3.4.5). Catalysed by argininosuccinate synthase: E7744_05905.
(5) N-(L-Arginino)succinate <=> L-Arginine. N-(L-Arginino)succinate <=> Fumarate + L-Arginine (R01086, EC 4.3.2.1). Catalysed by argininosuccinate lyase: argH (E7744_05910).
(6) L-Arginine <=> CO2 + Ammonia. Reaction R13308. No gene is listed for this step.

[Reaction sequence 8]
(1) Chorismate <=> Prephenate (R01715, EC 5.4.99.5). Catalysed by chorismate mutase: E7744_05675.
(2) Prephenate <=> Phenylpyruvate. Prephenate <=> Phenylpyruvate + H2O + CO2 (R01373, EC 4.2.1.51). Catalysed by prephenate dehydratase: pheA (E7744_00235).
(3) Phenylpyruvate <=> L-Phenylalanine. L-Phenylalanine + 2-Oxoglutarate <=> Phenylpyruvate + L-Glutamate (R00694, EC 2.6.1.1, 2.6.1.9). Catalysed by aspartate aminotransferase: E7744_03885; histidinol-phosphate aminotransferase: E7744_10230.

[Reaction sequence 9 (genes listed for only part of it)]
(1) 3-Methyl-2-oxobutanoic acid + Acetyl-CoA <=> alpha-Isopropylmalate. alpha-Isopropylmalate + CoA <=> Acetyl-CoA + 3-Methyl-2-oxobutanoic acid + H2O (R01213, EC 2.3.3.13). Catalysed by 2-isopropylmalate synthase: leuA (E7744_07315).
(2) alpha-Isopropylmalate <=> (2R,3S)-3-Isopropylmalate. alpha-Isopropylmalate <=> 2-Isopropylmaleate + H2O (R03968, EC 4.2.1.33). Catalysed by 3-isopropylmalate/(R)-2-methylmalate dehydratase large subunit: leuC (E7744_09510); 3-isopropylmalate/(R)-2-methylmalate dehydratase small subunit: leuD (E7744_09505). Then: (2R,3S)-3-Isopropylmalate <=> 2-Isopropylmaleate + H2O (R04001, EC 4.2.1.33). Catalysed by 3-isopropylmalate/(R)-2-methylmalate dehydratase large subunit: leuC; 3-isopropylmalate/(R)-2-methylmalate dehydratase small subunit: leuD.
(3) (2R,3S)-3-Isopropylmalate => 4-Methyl-2-oxopentanoate. Reaction R04426 then R01652. No gene is listed for this step.

[Further reactions]
Acetyl-CoA <=> Acetoacetyl-CoA. 2 Acetyl-CoA <=> CoA + Acetoacetyl-CoA (R00238, EC 2.3.1.9). Catalysed by acetyl-CoA C-acetyltransferase: E7744_06085.
2-Succinylbenzoate <=> 2-Succinylbenzoyl-CoA. ATP + 2-Succinylbenzoate + CoA <=> AMP + Diphosphate + 2-Succinylbenzoyl-CoA (R04030, EC 6.2.1.26). Catalysed by o-succinylbenzoate---CoA ligase: E7744_03440.
2-Succinylbenzoyl-CoA <=> 1,4-Dihydroxy-2-naphthoyl-CoA. 2-Succinylbenzoyl-CoA <=> 1,4-Dihydroxy-2-naphthoyl-CoA + H2O (R07263, EC 4.1.3.36). Catalysed by naphthoate synthase: E7744_03445.
(S)-4-Amino-5-oxopentanoate <=> 5-Aminolevulinate. 5-Aminolevulinate <=> (S)-4-Amino-5-oxopentanoate (R02272, EC 5.4.3.8). Catalysed by glutamate-1-semialdehyde 2,1-aminomutase: hemL (E7744_05540), E7744_14585.
5-Aminolevulinate <=> Porphobilinogen. 2 5-Aminolevulinate <=> Porphobilinogen + 2 H2O (R00036, EC 4.2.1.24). Catalysed by porphobilinogen synthase: hemB (E7744_05535).
Uroporphyrinogen III <=> Coproporphyrinogen III. Uroporphyrinogen III <=> Coproporphyrinogen III + 4 CO2 (R03197, EC 4.1.1.37). Catalysed by uroporphyrinogen decarboxylase: hemE (E7744_05500).
Protoporphyrin <=> Heme. Protoporphyrin + Fe2+ <=> Heme + 2 H+ (R00310, EC 4.98.1.1). Catalysed by protoporphyrin/coproporphyrin ferrochelatase: E7744_05515.
Hydrogen peroxide <=> Oxygen. 2 Hydrogen peroxide <=> Oxygen + 2 H2O (R00009, EC 1.11.1.6). Catalysed by catalase: E7744_11545.
Glyoxylate + L-Glutamate <=> 2-Oxoglutarate + Glycine. Glycine + 2-Oxoglutarate <=> Glyoxylate + L-Glutamate (R00372, EC 2.6.1.-). Catalysed by 2-aminoadipate transaminase: E7744_13155.
Glycine <=> L-Serine. 5,10-Methylenetetrahydrofolate + Glycine + H2O <=> Tetrahydrofolate + L-Serine (R00945, EC 2.1.2.1). Catalysed by glycine hydroxymethyltransferase: E7744_08730, E7744_11530, E7744_12805.
Glycine <=> Ammonia. Glycine + Tetrahydrofolate + NAD+ <=> 5,10-Methylenetetrahydrofolate + Ammonia + CO2 + NADH + H+ (R01221, EC 1.4.1.27). Catalysed by dihydrolipoyl dehydrogenase: lpdA (E7744_06410); glycine cleavage system T protein (aminomethyltransferase): gcvT (E7744_12895); glycine cleavage system H protein: gcvH (E7744_08725).
GTP <=> 2,5-Diamino-6-(5-phospho-D-ribosylamino)pyrimidin-4(3H)-one. GTP + 4 H2O <=> Formate + 2,5-Diamino-6-(5-phospho-D-ribosylamino)pyrimidin-4(3H)-one + 2 Orthophosphate (R00425, EC 3.5.4.25). Catalysed by 3,4-dihydroxy 2-butanone 4-phosphate synthase / GTP cyclohydrolase II: ribB (E7744_08190).
D-Ribulose 5-phosphate <=> L-3,4-Dihydroxybutan-2-one 4-phosphate. D-Ribulose 5-phosphate <=> L-3,4-Dihydroxybutan-2-one 4-phosphate + Formate (R07281, EC 4.1.99.12). Catalysed by 3,4-dihydroxy 2-butanone 4-phosphate synthase / GTP cyclohydrolase II: ribB.
1,4-Dihydroxy-2-naphthoate + all-trans-Polyprenyl diphosphate <=> Demethylmenaquinol. all-trans-Polyprenyl diphosphate + 1,4-Dihydroxy-2-naphthoate <=> Demethylmenaquinol + Diphosphate + CO2 (R10757, EC 2.5.1.74). Catalysed by 1,4-dihydroxy-2-naphthoate polyprenyltransferase: E7744_03435.
3,4-Dihydroxy-L-phenylalanine <=> 4,5-seco-Dopa. 3,4-Dihydroxy-L-phenylalanine + Oxygen <=> 4,5-seco-Dopa (R08836, EC 1.13.11.-). Catalysed by 4,5-DOPA dioxygenase extradiol: ygiD (E7744_14180).
D-Mannose 6-phosphate <=> D-Mannose 1-phosphate (R01818, EC 5.4.2.8). Catalysed by phosphomannomutase: E7744_12335.
D-Mannose 1-phosphate <=> GDP-mannose. GTP + D-Mannose 1-phosphate <=> Diphosphate + GDP-mannose (R00885, EC 2.7.7.13). Catalysed by mannose-1-phosphate guanylyltransferase: E7744_11460.
Anthraniloyl-CoA <=> 2-Methylquinolin-4-ol. Anthraniloyl-CoA + 2 Malonyl-CoA <=> 2-Methylquinolin-4-ol + 3 CO2 + 3 CoA (R12049, EC 2.3.1.-). Catalysed by acyl carrier protein: E7744_09235.
Indoleglycerol phosphate <=> Indole. Indoleglycerol phosphate <=> Indole + D-Glyceraldehyde 3-phosphate (R02340, EC 4.2.1.20). Catalysed by tryptophan synthase beta chain: trpB (E7744_08125).
L-Methionine <=> S-Adenosyl-L-methionine. Orthophosphate + Diphosphate + S-Adenosyl-L-methionine <=> ATP + L-Methionine + H2O (R00177, EC 2.5.1.6). Catalysed by S-adenosylmethionine synthetase: E7744_06825.
(2S,4S)-4-Hydroxy-2,3,4,5-tetrahydrodipicolinate <=> 2,3,4,5-Tetrahydrodipicolinate. 2,3,4,5-Tetrahydrodipicolinate + NAD+ + H2O <=> (2S,4S)-4-Hydroxy-2,3,4,5-tetrahydrodipicolinate + NADH + H+ (R04198, EC 1.17.1.8). Catalysed by 4-hydroxy-tetrahydrodipicolinate reductase: E7744_10340.
(2S,4S)-4-Hydroxy-2,3,4,5-tetrahydrodipicolinate <=> 2,3,4,5-Tetrahydrodipicolinate. 2,3,4,5-Tetrahydrodipicolinate + NADP+ + H2O <=> (2S,4S)-4-Hydroxy-2,3,4,5-tetrahydrodipicolinate + NADPH + H+ (R04199, EC 1.17.1.8). Catalysed by 4-hydroxy-tetrahydrodipicolinate reductase: E7744_10340.
Phosphoenolpyruvate + D-Erythrose 4-phosphate <=> 2-Dehydro-3-deoxy-D-arabino-heptonate 7-phosphate. Phosphoenolpyruvate + D-Erythrose 4-phosphate + H2O <=> 2-Dehydro-3-deoxy-D-arabino-heptonate 7-phosphate + Orthophosphate (R01826, EC 2.5.1.54). Catalysed by 3-deoxy-7-phosphoheptulonate synthase: E7744_06190.
2-Dehydro-3-deoxy-D-arabino-heptonate 7-phosphate <=> 3-Dehydroquinate. 2-Dehydro-3-deoxy-D-arabino-heptonate 7-phosphate <=> 3-Dehydroquinate + Orthophosphate (R03083, EC 4.2.3.4). Catalysed by 3-dehydroquinate synthase: E7744_06755.
5-O-(1-Carboxyvinyl)-3-phosphoshikimate <=> Chorismate. 5-O-(1-Carboxyvinyl)-3-phosphoshikimate <=> Chorismate + Orthophosphate (R01714, EC 4.2.3.5). Catalysed by chorismate synthase: aroC (E7744_06745).
D-Glucose 1-phosphate <=> ADP-glucose. ATP + D-Glucose 1-phosphate <=> Diphosphate + ADP-glucose (R00948, EC 2.7.7.27). Catalysed by glucose-1-phosphate adenylyltransferase: glgC (E7744_07735).
Starch <=> Maltodextrin. Starch + n H2O <=> (n+1) Maltodextrin (R11261, EC 3.2.1.68). Catalysed by isoamylase: glgX (E7744_04470).
Anthranilate <=> N-(5-Phospho-D-ribosyl)anthranilate. N-(5-Phospho-D-ribosyl)anthranilate + Diphosphate <=> Anthranilate + 5-Phospho-alpha-D-ribose 1-diphosphate (R01073, EC 2.4.2.18). Catalysed by anthranilate phosphoribosyltransferase: trpD (E7744_07395).
N-(5-Phospho-D-ribosyl)anthranilate <=> 1-(2-Carboxyphenylamino)-1-deoxy-D-ribulose 5-phosphate (R03509, EC 5.3.1.24). Catalysed by phosphoribosyl isomerase A: priA.
Indoleglycerol phosphate <=> L-Tryptophan. L-Serine + Indoleglycerol phosphate <=> L-Tryptophan + D-Glyceraldehyde 3-phosphate + H2O (R02722, EC 4.2.1.20). Catalysed by tryptophan synthase beta chain: trpB.
L-Aspartate <=> beta-Alanine. L-Aspartate <=> beta-Alanine + CO2 (R00489, EC 4.1.1.11). Catalysed by aspartate 1-decarboxylase: E7744_09195.
dTDP-glucose <=> dTDP-4-oxo-6-deoxy-D-glucose. dTDP-glucose <=> dTDP-4-oxo-6-deoxy-D-glucose + H2O (R06513, EC 4.2.1.46). Catalysed by dTDP-glucose 4,6-dehydratase: E7744_07690.
L-Arogenate <=> L-Phenylalanine. L-Arogenate <=> L-Phenylalanine + H2O + CO2 (R00691, EC 4.2.1.51). Catalysed by prephenate dehydratase: pheA.
3-Dehydroshikimate <=> 3,4-Dihydroxybenzoate. 3-Dehydroshikimate <=> 3,4-Dihydroxybenzoate + H2O (R01627, EC 4.2.1.118). Catalysed by 3-dehydroshikimate dehydratase: E7744_10610.
Cadaverine => N-Hydroxycadaverine. Cadaverine + FADH2 + Oxygen <=> N-Hydroxycadaverine + FAD + H2O (R13598, EC 1.14.13.-). Catalysed by putrescine/cadaverine/1,3-diaminopropane N-hydroxylase: E7744_13125.
trans,trans-Farnesyl diphosphate <=> di-trans,poly-cis-Undecaprenyl diphosphate. trans,trans-Farnesyl diphosphate + 8 Isopentenyl diphosphate <=> di-trans,poly-cis-Undecaprenyl diphosphate + 8 Diphosphate (R06447, EC 2.5.1.31). Catalysed by undecaprenyl diphosphate synthase: E7744_07325.
Acetyl-CoA <=> Malonyl-CoA. ATP + Acetyl-CoA + HCO3- <=> ADP + Orthophosphate + Malonyl-CoA (R00742, EC 6.4.1.2). Catalysed by acetyl-CoA/propionyl-CoA/long-chain acyl-CoA carboxylase, biotin carboxylase, biotin carboxyl carrier protein: E7744_10885.
Acetaldehyde <=> Acetate. Acetaldehyde + NAD+ + H2O <=> Acetate + NADH + H+ (R00710, EC 1.2.1.3). Catalysed by aldehyde dehydrogenase (NAD+): E7744_12960.
Acetate <=> Acetyl-CoA. ATP + Acetate + CoA <=> AMP + Diphosphate + Acetyl-CoA (R00235, EC 6.2.1.1). Catalysed by acetyl-CoA synthetase: E7744_03255, E7744_13640.
Acetaldehyde <=> Acetate. Acetaldehyde + NADP+ + H2O <=> Acetate + NADPH + H+ (R00711, EC 1.2.1.-). Catalysed by aldehyde dehydrogenase: E7744_13810.
Malonyl-CoA <=> Dodecanoyl-[acyl-carrier protein]. Malonyl-CoA + Acetyl-CoA <=> Dodecanoyl-[acyl-carrier protein] (R11671). Catalysed by 3-oxoacyl-[acyl-carrier protein] reductase: E7744_07820.
L-Aspartate <=> Oxaloacetate. L-Aspartate + 2-Oxoglutarate <=> Oxaloacetate + L-Glutamate (R00355, EC 2.6.1.1). Catalysed by aspartate aminotransferase: E7744_03885.
Pyruvate <=> Phosphoenolpyruvate. ATP + Pyruvate + H2O <=> AMP + Phosphoenolpyruvate + Orthophosphate (R00199, EC 2.7.9.2). Catalysed by pyruvate, water dikinase: E7744_12935.
Pyruvate <=> Phosphoenolpyruvate. ATP + Pyruvate <=> ADP + Phosphoenolpyruvate (R00200, EC 2.7.1.40). Catalysed by pyruvate kinase: pyk (E7744_08100).

This pathway is Biosynthesis of secondary metabolites - Citricoccus sp. SGAir0253.
KEGG pathway cig01110
Class: Pathway map
